Model Exported from COBRA Toolbox (emilpaulitz/PCM): MetaCyc:L-ornithine biosynthesis I
Organism: Arabidopsis thaliana
5 reactions and 9 genes.

1. N2-acetyl-L-ornithine amidohydrolase (R00669), EC 3.5.1.14, 3.5.1.16
   H2O, water + N-Acetylornithine → Acetate + L-Ornithine + H+, proton  (chloroplast)
   Genes: Potri.001G143200 or Potri.003G091100
   Note: Evidence and GPR from Uniprot or BRENDA

2. N2-Acetyl-L-ornithine:2-oxoglutarate aminotransferase (R02283), EC 2.6.1.11
   alpha-Ketoglutarate, 2-Oxoglutarate + H+, proton + N-Acetylornithine ⇌ Glutamate + N-Acetyl-L-glutamate 5-semialdehyde  (chloroplast)
   Genes: LOC25499934

3. acetyl-CoA:L-glutamate N-acetyltransferase (R00259), EC 2.3.1.1
   [FA0705] CoA 2:0 [Acetyl coenzyme A] + Glutamate + H+, proton ⇌ Coenzyme A + N-Acetyl-L-glutamate  (chloroplast)
   Genes: AT2G37500 or NAGS2 or NAGS1

4. ATP:N-acetyl-L-glutamate 5-phosphotransferase (R02649), EC 2.7.2.8
   Adenosine 5-triphosphate + H+, proton + N-Acetyl-L-glutamate ⇌ Adenosine 5-diphosphate + N-Acetyl-L-glutamate 5-phosphate  (chloroplast)
   Genes: LOC11429980 or lcl_NC_053044.1_prot_XP_003603511.1_5349

5. N-acetyl-L-glutamate-5-semialdehyde:NADP+ 5-oxidoreductase (phosphrylating) (R03443), EC 1.2.1.38
   Nicotinamide adenine dinucleotide phosphate + Orthophosphate + H+, proton + N-Acetyl-L-glutamate 5-semialdehyde ⇌ Nicotinamide adenine dinucleotide phosphate - reduced + N-Acetyl-L-glutamate 5-phosphate  (chloroplast)
   Genes: LOC11430592